Lactobacillus crispatus strain ATCC 33820 (Tjmoutinho/Lactobacillus): Arginine and proline metabolism
Organism: Lactobacillus crispatus
11 reactions and 12 genes.
The model file names no subsystems; reactions are grouped by the subsystem or pathway that their identifiers have in BiGG, VMH, KEGG or MetaCyc, so a group may be only a fragment of its pathway.

reaction | equation | compartment | EC | gene rule | PMID
Creatinine iminohydrolase | H2O + H+ + Creatinine <-> NH3 + N-Methylhydantoin | cytosol | 3.5.4.1, 3.5.4.21 | 47770__SBML_DOT@SBML_DOT__peg_._1147 | -
1-Pyrroline-4-hydroxy-2-carboxylate aminohydrolase (decyclizing) | NH3 + 2,5-Dioxopentanoate -> H2O + H+ + 1-Pyrroline-4-hydroxy-2-carboxylate | cytosol | 3.5.4.22 | 47770__SBML_DOT@SBML_DOT__peg_._1149 | -
L-glutamate 5-semialdehyde dehydratase (spontaneous) | L-Glutamate5-semialdehyde -> H2O + H+ + 1-Pyrroline-5-carboxylate | cytosol | - | - | -
gamma-glutamyl-gamma aminobutyric acid dehydrogenase | H2O + NADP + gamma-glutamyl-gamma-butyraldehyde -> NADPH + 2 H+ + gamma-Glutamyl-GABA | cytosol | 1.2.1.- | 47770__SBML_DOT@SBML_DOT__peg_._511 | -
L-Arginine iminohydrolase | H2O + L-Arginine -> NH3 + Citrulline | cytosol | 3.5.3.6 | (47770__SBML_DOT@SBML_DOT__peg_._1407 or 47770__SBML_DOT@SBML_DOT__peg_._1982) or (47770__SBML_DOT@SBML_DOT__peg_._1407 or 47770__SBML_DOT@SBML_DOT__peg_._1982) | -
N2-Acetyl-L-ornithine amidohydrolase | H2O + N-Acetylornithine <-> Acetate + Ornithine | cytosol | 3.5.1.14, 3.5.1.16 | 47770__SBML_DOT@SBML_DOT__peg_._1556 | -
L-ornithine carboxy-lyase (putrescine-forming) | Ornithine + H+ -> CO2 + Putrescine | cytosol | 4.1.1.17 | (47770__SBML_DOT@SBML_DOT__peg_._1354 or 47770__SBML_DOT@SBML_DOT__peg_._1653 or 47770__SBML_DOT@SBML_DOT__peg_._1907) or 47770__SBML_DOT@SBML_DOT__peg_._504 | -
Carbamoyl-phosphate:L-ornithine carbamoyltransferase | Ornithine + Carbamoylphosphate -> Phosphate + H+ + Citrulline | cytosol | 2.1.3.3 | 47770__SBML_DOT@SBML_DOT__peg_._1405 or 47770__SBML_DOT@SBML_DOT__peg_._1406 | -
4-aminobutanal:NAD+ 1-oxidoreductase | H2O + NAD + 4-Aminobutanal -> NADH + 2 H+ + GABA | cytosol | 1.2.1.-, 1.2.1.19, 1.2.1.3 | 47770__SBML_DOT@SBML_DOT__peg_._511 | -
rxn05126 | H2O + NAD + gamma-glutamyl-gamma-butyraldehyde -> NADH + 2 H+ + gamma-Glutamyl-GABA | cytosol | 1.2.1.- | 47770__SBML_DOT@SBML_DOT__peg_._511 | -
N2-succinyl-L-arginine iminohydrolase (decarboxylating) | 2 H2O + 2 H+ + N2-Succinyl-L-arginine -> CO2 + 2 NH3 + N2-Succinyl-L-ornithine | cytosol | 2.6.1.69, 3.5.3.23 | 47770__SBML_DOT@SBML_DOT__peg_._1407 or 47770__SBML_DOT@SBML_DOT__peg_._1982 | -

Genes: 47770__SBML_DOT@SBML_DOT__peg_._1147, 47770__SBML_DOT@SBML_DOT__peg_._1354, 47770__SBML_DOT@SBML_DOT__peg_._1653, 47770__SBML_DOT@SBML_DOT__peg_._1907, 47770__SBML_DOT@SBML_DOT__peg_._504, 47770__SBML_DOT@SBML_DOT__peg_._1149, 47770__SBML_DOT@SBML_DOT__peg_._511, 47770__SBML_DOT@SBML_DOT__peg_._1407, 47770__SBML_DOT@SBML_DOT__peg_._1982, 47770__SBML_DOT@SBML_DOT__peg_._1556, 47770__SBML_DOT@SBML_DOT__peg_._1405, 47770__SBML_DOT@SBML_DOT__peg_._1406